One subsystem of Path2Models BMID000000141809, a genome-scale metabolic model of Pseudoalteromonas haloplanktis (strain TAC 125): 17 reactions and 24 genes.
The model assigns no subsystems; reactions are grouped by the KEGG pathway of their KEGG reaction, so a group may be only a fragment of its pathway. Arrows are two-way because the pipeline did not curate directions.

reaction | equation | compartment | EC | gene rule | PMID
Acetyl-CoA:acetyl-CoA C-acetyltransferase | CoA + acetoacetyl-CoA(4-) ⇌ 2 acetyl-CoA(4-) | intracellular | 2.3.1.16, 2.3.1.9 | PSHAa0908 or PSHAa1454 or PSHAa1586 or PSHAa2128 | -
1-Deoxy-D-xylulose-5-phosphate pyruvate-lyase (carboxylating) | H(+) + pyruvate + D-glyceraldehyde 3-phosphate ⇌ CO(2) + 1-deoxy-D-xylulose 5-phosphate(2-) | intracellular | 2.2.1.7 | PSHAa2366 or MetaCyc_GJIU_2420_MONOMER | -
1-Deoxy-D-xylulose-5-phosphate isomeroreductase | H(+) + NADPH + 1-deoxy-D-xylulose 5-phosphate(2-) ⇌ 2-C-methyl-D-erythritol 4-phosphate(2-) + NADP(+) | intracellular | 1.1.1.267 | PSHAa2030 or MetaCyc_GJIU_2082_MONOMER | -
CTP: 2-C-Methyl-D-erythritol 4-phosphate cytidylyltransferase | H(+) + diphosphate(3-) + 4-CDP-2-C-methyl-D-erythritol(2-) ⇌ H(+) + 2-C-methyl-D-erythritol 4-phosphate(2-) + CTP(3-) | intracellular | 2.7.7.60 | PSHAa0684 or MetaCyc_GJIU_694_MONOMER | -
dimethyallyl diphosphate:NADP+ oxidoreductase | Dimethylallyl diphosphate + H2O + NADP(+) ⇌ H(+) + NADPH + 1-hydroxy-2-methyl-2-(E)-butenyl 4-diphosphate | intracellular | 1.17.1.2 | PSHAa0921 or MetaCyc_GJIU_928_MONOMER | -
(E)-4-hydroxy-3-methylbut-2-en-1-yl-diphosphate:oxidized ferredoxin oxidoreductase (hydrating) | H(+) + 2-C-methyl-D-erythritol 2,4-cyclic diphosphate(2-) + 2 reduced ferredoxin ⇌ 2 oxidized ferredoxin + H2O + 1-hydroxy-2-methyl-2-(E)-butenyl 4-diphosphate | intracellular | 1.17.7.1 | PSHAb0138 or MetaCyc_GJIU_3209_MONOMER | -
R08210 | Dimethylallyl diphosphate + H2O + NAD(+) ⇌ H(+) + NADH(2-) + 1-hydroxy-2-methyl-2-(E)-butenyl 4-diphosphate | intracellular | 1.17.1.2 | PSHAa0921 | -
isopentenyl-diphosphate:NAD(P)+ oxidoreductase | H2O + NADP(+) + Isopentenyl diphosphate ⇌ H(+) + NADPH + 1-hydroxy-2-methyl-2-(E)-butenyl 4-diphosphate | intracellular | 1.17.1.2 | PSHAa0921 or MetaCyc_GJIU_928_MONOMER | -
isopentenyl-diphosphate:NAD+ oxidoreductase | H2O + NAD(+) + Isopentenyl diphosphate ⇌ H(+) + NADH(2-) + 1-hydroxy-2-methyl-2-(E)-butenyl 4-diphosphate | intracellular | 1.17.1.2 | PSHAa0921 | -
2-trans,6-trans-farnesol:NADP+ 1-oxidoreductase | H(+) + (2E,6E)-farnesal + NADPH ⇌ (2E,6E)-farnesol + NADP(+) | intracellular | 1.1.1.216 | - | -
ATP:4-(Cytidine 5'-diphospho)-2-C-methyl-D-erythritol 2-phosphotransferase | H(+) + 4-CDP-2-C-methyl-D-erythritol 2-phosphate + ADP ⇌ 4-CDP-2-C-methyl-D-erythritol(2-) + ATP | intracellular | 2.7.1.148 | PSHAa1055 or MetaCyc_GJIU_1069_MONOMER | -
2-Phospho-4-(cytidine 5'-diphospho)-2-C-methyl-D-erythritol CMP-lyase (cyclizing) | 4-CDP-2-C-methyl-D-erythritol 2-phosphate ⇌ 2-C-methyl-D-erythritol 2,4-cyclic diphosphate(2-) + CMP | intracellular | 4.6.1.12 | PSHAa0685 or MetaCyc_GJIU_695_MONOMER | -
Isopentenyl-diphosphate delta3-delta2-isomerase | Dimethylallyl diphosphate ⇌ Isopentenyl diphosphate | intracellular | 5.3.3.2 | - | -
GPPSYN-RXN | Dimethylallyl diphosphate + Isopentenyl diphosphate ⇌ Geranyl diphosphate + diphosphate(3-) | intracellular | 2.5.1.1, 2.5.1.10, 2.5.1.29 | PSHAa2365 | -
Geranyl-diphosphate:isopentenyl-diphosphate geranyltrans-transferase | Geranyl diphosphate + Isopentenyl diphosphate ⇌ diphosphate(3-) + Farnesyl diphosphate | intracellular | 2.5.1.1, 2.5.1.10, 2.5.1.29 | PSHAa2365 or MetaCyc_GJIU_2419_MONOMER | -
(2E,6E)-farnesyl-diphosphate:isopentenyl-diphosphate cistransferase (adding 8 isopentenyl units) | Farnesyl diphosphate + 8 Isopentenyl diphosphate ⇌ 8 diphosphate(3-) + Undecaprenyl diphosphate | intracellular | 2.5.1.31 | PSHAa2032 or MetaCyc_GJIU_2084_MONOMER | -
(2E,6E)-farnesyl-diphosphate:isopentenyl-diphosphate farnesyltranstransferase (adding 5 isopentenyl units) | Farnesyl diphosphate + 5 Isopentenyl diphosphate ⇌ 5 diphosphate(3-) + all-trans-Octaprenyl diphosphate | intracellular | 2.5.1.90 | PSHAa2657 or MetaCyc_GJIU_2712_MONOMER | -

Genes: PSHAa0908, PSHAa1454, PSHAa1586, PSHAa2128, PSHAa2366, MetaCyc_GJIU_2420_MONOMER, PSHAa2030, MetaCyc_GJIU_2082_MONOMER, PSHAa0684, MetaCyc_GJIU_694_MONOMER, PSHAa1055, MetaCyc_GJIU_1069_MONOMER, PSHAa0685, MetaCyc_GJIU_695_MONOMER, PSHAb0138, MetaCyc_GJIU_3209_MONOMER, PSHAa0921, MetaCyc_GJIU_928_MONOMER, PSHAa2365, MetaCyc_GJIU_2419_MONOMER, PSHAa2032, MetaCyc_GJIU_2084_MONOMER, PSHAa2657, MetaCyc_GJIU_2712_MONOMER

Subsystem: Terpenoid backbone biosynthesis